Fatty Acid Biosynthesis FASII in Leifsonia xyli subsp. xyli str. CTCB07
Subsystem of Leifsonia xyli subsp. xyli str. CTCB07 SEED model (ModelSEED/ProjectNotebooks), a genome-scale metabolic model of Leifsonia xyli subsp. xyli str. CTCB07. It holds 25 reactions and 8 genes.

1. Hexanoyl-[acyl-carrier protein]:oxoacyl- and enoyl-reducing and, EC 1.3.1.10
   NADPH + H+ + (2E)-Hexenoyl-[acp] → NADP + Hexanoyl-ACP  (cytosol)
   Genes: peg.216

2. hexanoyl-[acyl-carrier protein]:malonyl-[acyl-carrier-protein], EC 2.3.1.41
   H+ + Hexanoyl-ACP + Malonyl-acyl-carrierprotein- → CO2 + 3-oxooctanoyl-acp + ACP  (cytosol)
   Genes: peg.737

3. (3R)-3-Hydroxyoctanoyl-[acyl-carrier-protein]:NADP+ oxidoreductase, EC 1.1.1.100
   NADP + (R)-3-Hydroxyoctanoyl-[acyl-carrier protein] ⇌ NADPH + H+ + 3-oxooctanoyl-acp  (cytosol)
   Genes: peg.593

4. CoA:apo-[acyl-carrier-protein] pantetheinephosphotransferase, EC 2.7.8.7
   CoA + apo-ACP ⇌ Adenosine 3-5-bisphosphate + ACP  (cytosol)
   Genes: peg.1603

5. malonyl-ACP:[acyl-carrier-protein] transferase, EC 2.3.1.0
   Malonyl-CoA + ACP ⇌ CoA + Malonyl-acyl-carrierprotein-  (cytosol)
   Genes: peg.734

6. Acyl-[acyl-carrier-protein]:malonyl-[acyl-carrier-protein], EC 2.3.1.41
   H+ + Malonyl-acyl-carrierprotein- + Acetyl-ACP → CO2 + Acetoacetyl-ACP + ACP  (cytosol)
   Genes: peg.737

7. (3R)-3-Hydroxybutanoyl-[acyl-carrier protein]:NADP+ oxidoreductase, EC 1.1.1.100
   NADP + (R)-3-Hydroxybutanoyl-[acyl-carrier protein] ⇌ NADPH + H+ + Acetoacetyl-ACP  (cytosol)
   Genes: peg.593

8. Decanoyl-[acyl-carrier protein]:malonyl-[acyl-carrier-protein], EC 2.3.1.41
   H+ + Decanoyl-ACP + Malonyl-acyl-carrierprotein- → CO2 + 3-oxododecanoyl-acp + ACP  (cytosol)
   Genes: peg.737

9. (3R)-3-Hydroxydodecanoyl-[acyl-carrier-protein]:NADP+ oxidoreductase, EC 1.1.1.100
   NADP + D-3-Hydroxydodecanoyl-[acp] ⇌ NADPH + H+ + 3-oxododecanoyl-acp  (cytosol)
   Genes: peg.593

10. butyryl-[acyl-carrier protein]:malonyl-[acyl-carrier-protein], EC 2.3.1.41
   H+ + Butyryl-ACP + Malonyl-acyl-carrierprotein- → CO2 + 3-Oxohexanoyl-[acp] + ACP  (cytosol)
   Genes: peg.737

11. (3R)-3-Hydroxyhexanoyl-[acyl-carrier-protein]:NADP+ oxidoreductase, EC 1.1.1.100
   NADP + D-3-Hydroxyhexanoyl-[acp] ⇌ NADPH + H+ + 3-Oxohexanoyl-[acp]  (cytosol)
   Genes: peg.593

12. Tetradecanoyl-[acyl-carrier protein]:malonyl-[acyl-carrier-protein], EC 2.3.1.41
   H+ + Myristoyl-ACP + Malonyl-acyl-carrierprotein- → CO2 + 3-oxohexadecanoyl-acp + ACP  (cytosol)
   Genes: peg.737

13. (3R)-3-Hydroxypalmitoyl-[acyl-carrier-protein]:NADP+ oxidoreductase, EC 1.1.1.100
   NADP + R-3-hydroxypalmitoyl-acyl-carrierprotein- ⇌ NADPH + H+ + 3-oxohexadecanoyl-acp  (cytosol)
   Genes: peg.593

14. dodecanoyl-[acyl-carrier-protein]:malonyl-[acyl-carrier-protein], EC 2.3.1.41
   H+ + Dodecanoyl-ACP + Malonyl-acyl-carrierprotein- → CO2 + 3-oxotetradecanoyl-acp + ACP  (cytosol)
   Genes: peg.737

15. (3R)-3-Hydroxytetradecanoyl-[acyl-carrier-protein]:NADP+, EC 1.1.1.100
   NADP + HMA ⇌ NADPH + H+ + 3-oxotetradecanoyl-acp  (cytosol)
   Genes: peg.593

16. Octanoyl-[acyl-carrier protein]:malonyl-[acyl-carrier-protein], EC 2.3.1.41
   H+ + Octanoyl-ACP + Malonyl-acyl-carrierprotein- → CO2 + 3-oxodecanoyl-acp + ACP  (cytosol)
   Genes: peg.737

17. (3R)-3-Hydroxydecanoyl-[acyl-carrier-protein]:NADP+ oxidoreductase, EC 1.1.1.100
   NADP + (R)-3-Hydroxydecanoyl-[acyl-carrier protein] ⇌ NADPH + H+ + 3-oxodecanoyl-acp  (cytosol)
   Genes: peg.593

18. Decanoyl-[acyl-carrier protein]:malonyl-CoA, EC 1.3.1.10
   NADPH + H+ + (2E)-Decenoyl-[acp] → NADP + Decanoyl-ACP  (cytosol)
   Genes: peg.216

19. Tetradecanoyl-[acyl-carrier protein]:malonyl-CoA, EC 1.3.1.10
   NADPH + H+ + (2E)-Tetradecenoyl-[acp] → NADP + Myristoyl-ACP  (cytosol)
   Genes: peg.216

20. Hexadecanoyl-[acyl-carrier protein:malonyl-CoA, EC 1.3.1.10
   NADPH + H+ + (2E)-Hexadecenoyl-[acp] → NADP + hexadecanoyl-acp  (cytosol)
   Genes: peg.216

21. Dodecanoyl-[acyl-carrier protein]: malonyl-CoA, EC 1.3.1.10
   NADPH + H+ + (2E)-Dodecenoyl-[acp] → NADP + Dodecanoyl-ACP  (cytosol)
   Genes: peg.216

22. Octanoyl-[acyl-carrier protein]:malonyl-CoA, EC 1.3.1.10
   NADPH + H+ + (2E)-Octenoyl-[acp] → NADP + Octanoyl-ACP  (cytosol)
   Genes: peg.216

23. Butyryl-[acyl-carrier protein]:malonyl-CoA, EC 1.3.1.10
   NADPH + H+ + But-2-enoyl-[acyl-carrier protein] → NADP + Butyryl-ACP  (cytosol)
   Genes: peg.216

24. Acetyl-CoA:carbon-dioxide ligase (ADP-forming), EC 6.4.1.2
   Acetyl-CoA + Carboxybiotin-carboxyl-carrier protein ⇌ Malonyl-CoA + Holo-[carboxylase]  (cytosol)
   Genes: peg.1493

25. biotin-carboxyl-carrier-protein:carbon-dioxide ligase (ADP-forming), EC 6.3.4.14
   ATP + H2CO3 + Holo-[carboxylase] ⇌ ADP + Phosphate + H+ + Carboxybiotin-carboxyl-carrier protein  (cytosol)
   Genes: peg.1488 and peg.1494